Path2Models BMID000000141344: Retinol metabolism
Organism: Thermobaculum terrenum (strain ATCC BAA-798 / YNP1)
3 reactions and 2 genes.
The model assigns no subsystems; reactions are grouped by the KEGG pathway of their KEGG reaction, so a group may be only a fragment of its pathway. Arrows are two-way because the pipeline did not curate directions.

- H(+) + NADH(2-) + retinal <-> all-trans-retinol + NAD(+) in the intracellular. retinol:NAD+ oxidoreductase (EC 1.1.1.1, 1.1.1.105), encoded by Tter_0303.
- H(+) + retinal + NADPH <-> all-trans-retinol + NADP(+) in the intracellular. retinol: NADP+ oxidoreductase (EC 1.1.1.-, 1.1.1.105, 1.1.1.300), encoded by Tter_0303.
- H2O + all-trans-retinyl palmitate <-> H(+) + palmitate + all-trans-retinol in the intracellular. retinyl-palmitate palmitohydrolase (EC 3.1.1.-, 3.1.1.1, 3.1.1.13, 3.1.1.21, 3.1.1.3, 3.1.1.64), encoded by MetaCyc_GHMJ_1248_MONOMER.